Organism: Bos taurus
Category: Metabolite Pathway / Metabolic
Propagated by homology from SMP0022929

Summary:
A triglyceride (TG, triacylglycerol, TAG, or triacylglyceride) is an ester derived from glycerol and three fatty acids. Triglycerides are the main constituents of body fat in humans and other animals, as well as vegetable fat. They are also present in the blood to enable the bidirectional transference of adipose fat and blood glucose from the liver, and are a major component of human skin oils. (Wikipedia) De novo biosynthesis of triglycerides is also known as the phosphatidic acid pathway, and it is mainly associated with the liver and adipose tissue. All membrane-localized enzymes are coloured dark green in the image. First, dihydroxyacetone phosphate (or glycerone phosphate) from glycolysis is used by the cytosolic enzyme glycerol-3-phosphate dehydrogenase [NAD(+)] to synthesize sn-glycerol 3-phosphate. Second, the mitochondrial outer membrane enzyme glycerol-3-phosphate acyltransferase esterifies an acyl-group to the sn-1 position of sn-glycerol 3-phosphate to form 1-acyl-sn-glycerol 3-phosphate (lysophosphatidic acid or LPA). The next three steps are localized to the endoplasmic reticulum membrane. The enzyme 1-acyl-sn-glycerol-3-phosphate acyltransferase converts LPA into phosphatidic acid (1,2-diacyl-sn-glycerol 3-phosphate) by esterifying an acyl-group to the sn-2 position of the glycerol backbone. Next, magnesium-dependent phosphatidate phosphatase catalyzes the conversion of phosphatidic acid into diacylglycerol. Last, the enzyme diacylglycerol O-acyltransferase synthesizes triacylglycerol from diacylglycerol and a fatty acyl-CoA.

Reactions among these elements:
1. Dihydroxyacetone phosphate + NADH => Glycerol 3-phosphate + NAD; enzyme: Glycerol-3-phosphate dehydrogenase [NAD(+)], cytoplasmic (GPD1)
2. Gondoyl-CoA + Glycerol 3-phosphate => Coenzyme A + LysoPA(20:1(11Z)/0:0); enzyme: Glycerol-3-phosphate acyltransferase (GNPAT)
3. LysoPA(20:1(11Z)/0:0) + Stearidonoyl-CoA => Coenzyme A + PA(20:1(11Z)/18:4(6Z,9Z,12Z,15Z)); enzyme: 1-Acyl-sn-glycerol-3-phosphate acyltransferase
4. PA(20:1(11Z)/18:4(6Z,9Z,12Z,15Z)) + Water => DG(20:1(11Z)/18:4(6Z,9Z,12Z,15Z)/0:0) + Phosphate; enzyme: Phosphatidate phosphatase
5. DG(20:1(11Z)/18:4(6Z,9Z,12Z,15Z)/0:0) + Docosahexaenoyl-CoA => TG(20:1(11Z)/18:4(6Z,9Z,12Z,15Z)/22:6(4Z,7Z,10Z,13Z,16Z,19Z)) + Coenzyme A; enzyme: Diacylglycerol O-acyltransferase

Proteins:
Glycerol-3-phosphate dehydrogenase [NAD(+)], cytoplasmic (GPD1, Q5EA88)

Metabolites:
Coenzyme A; DG(20:1(11Z)/18:4(6Z,9Z,12Z,15Z)/0:0); Dihydroxyacetone phosphate; Docosahexaenoyl-CoA; Glycerol 3-phosphate; Gondoyl-CoA; Hydrogen Ion; LysoPA(20:1(11Z)/0:0); NAD; NADH; PA(20:1(11Z)/18:4(6Z,9Z,12Z,15Z)); Phosphate; Stearidonoyl-CoA; TG(20:1(11Z)/18:4(6Z,9Z,12Z,15Z)/22:6(4Z,7Z,10Z,13Z,16Z,19Z)); Water

References:
PMID 16305752, PMID 16276094, PMID 11860120, PMID 19393038, PMID 11827942, PMID 12077321

Pathway: De Novo Triacylglycerol Biosynthesis TG(20:1(11Z)/18:4(6Z,9Z,12Z,15Z)/22:6(4Z,7Z,10Z,13Z,16Z,19Z)) (SMP0155556)